One subsystem of Path2Models BMID000000140966, a genome-scale metabolic model of Chloroflexus aurantiacus (strain ATCC 29366 / DSM 635 / J-10-fl): 2 reactions and 4 genes.
The model assigns no subsystems; reactions are grouped by the KEGG pathway of their KEGG reaction, so a group may be only a fragment of its pathway. Arrows are two-way because the pipeline did not curate directions.

1. ATP:D-glucose 6-phosphotransferase, EC 2.7.1.1, 2.7.1.2
   H(+) + beta-D-glucose 6-phosphate(2-) + ADP <-> ATP + D-glucopyranose  (intracellular)
   Genes: Caur_2345 or Caur_3196

2. FMNH2:NAD+ oxidoreductase, EC 1.5.1.-, 1.5.1.29, 1.5.1.39, 1.5.1.41, 1.5.1.42
   2 H(+) + NADH(2-) + flavin mononucleotide <-> FMNH2 + NAD(+)  (intracellular)
   Genes: MetaCyc_GIXU_849_MONOMER or MetaCyc_GIXU_3100_MONOMER

Genes: Caur_2345, Caur_3196, MetaCyc_GIXU_849_MONOMER, MetaCyc_GIXU_3100_MONOMER

Subsystem: Butirosin and neomycin biosynthesis